Drug metabolism in Klebsiella sp 4 1 44FAA
Subsystem of AGORA2 Klebsiella sp 4 1 44FAA, a genome-scale metabolic model of Klebsiella sp 4 1 44FAA, version 2.01. It holds 9 reactions and 4 genes.
Reactions are grouped by the subsystem they have in other AGORA2 strains.

1. 5-aminosalicylic acid acetylation (AC5ASAc)
   5-Aminosalicylic Acid (Mesalamine) + Acetyl-CoA => N-Acetyl-5-Aminosalicylic Acid + Coenzyme A  (cytoplasm)
   Genes: 665944.3.853_48.peg

2. Glycerone Phosphate Phosphohydrolase (Fostamatinib), periplasmatic (ALKP_R788epp)
   O2 [periplasm] + R788 (Fostamatinib) [periplasm] => Carbon dioxide [periplasm] + proton [cytoplasm] + hydrogenphosphate [cytoplasm] + R406 [periplasm]

3. Chloramphenicol Microbiota nitroreduction, periplasmatic (CAP_NRepp)
   Chloramphenicol [periplasm] + proton [cytoplasm] + Nicotinamide adenine dinucleotide phosphate - reduced [cytoplasm] <=> Water [cytoplasm] + Nicotinamide adenine dinucleotide phosphate [cytoplasm] + Nitrosochloramphenicol [periplasm]

4. Clonazepam Microbiota nitroreduction, periplasmatic (CZP_NRepp)
   Clonazepam [periplasm] + 3 proton [cytoplasm] + 3 Nicotinamide adenine dinucleotide phosphate - reduced [cytoplasm] <=> 7-Aminoclonazepam [periplasm] + 2 Water [cytoplasm] + 3 Nicotinamide adenine dinucleotide phosphate [cytoplasm]

5. Cytosine Deaminase (5-Fluorocytosine) (FCSND)
   5-Fluorocytosine + Water + proton => 5-Fluorouracil + Ammonium  (cytoplasm)
   Genes: 665944.3.1514.peg or 665944.3.2717.peg or 665944.3.698.peg

6. H+/K+ Gastric/Non-Gastric P-ATPase And ABC ATPase, periplasmatic (HKtpp), EC 3.6.3.10, 3.6.3.12
   ATP [cytoplasm] + Water [cytoplasm] + potassium [periplasm] => ADP [cytoplasm] + proton [periplasm] + potassium [cytoplasm] + hydrogenphosphate [cytoplasm]

7. 5-aminosalicylic acid acetylation (ISNZDAc)
   Acetyl-CoA + Isoniazid <=> N-Acetylisoniazid + Coenzyme A  (cytoplasm)
   Genes: 665944.3.853_48.peg

8. Nitrazepam Microbiota nitroreduction, periplasmatic (NZP_NRepp)
   3 proton [periplasm] + 3 Nicotinamide adenine dinucleotide phosphate - reduced [cytoplasm] + Nitrazepam, Benzalin, Neozepam [periplasm] <=> 7-Amino Nitrozepam [periplasm] + 2 Water [periplasm] + 3 Nicotinamide adenine dinucleotide phosphate [cytoplasm]

9. NAD(P) transhydrogenase, periplasmatic (THD2pp), EC 1.6.1.1
   2 proton [periplasm] + Nicotinamide adenine dinucleotide - reduced [cytoplasm] + Nicotinamide adenine dinucleotide phosphate [cytoplasm] => 2 proton [cytoplasm] + Nicotinamide adenine dinucleotide [cytoplasm] + Nicotinamide adenine dinucleotide phosphate - reduced [cytoplasm]

Genes: 665944.3.853_48.peg, 665944.3.1514.peg, 665944.3.2717.peg, 665944.3.698.peg